One subsystem of 1108812.3 (emmamglass/ProbioticsAndWomensHealth), a genome-scale metabolic model of Mycobacterium longobardum: 6 reactions and 21 genes.
The model file names no subsystems; reactions are grouped by the subsystem or pathway that their identifiers have in BiGG, VMH, KEGG or MetaCyc, so a group may be only a fragment of its pathway.
Gene identifiers with a prefix, such as rpc:RPC_4017, appear to be sequence matches in KEGG and can belong to other species.

- Selenate + ATP <=> PPi + Adenylylselenate in the cytosol. ATP:selenate adenylyltransferase (EC 2.7.7.4), encoded by rpc:RPC_4017 or bbt:BBta_6984 or brq:CIT40_27720 or mhib:MHIB_07650 or cad:Curi_c25190 or rpd:RPD_1153 or rpe:RPE_1761 or gak:X907_0578 or mter:4434518_01200 or mno:Mnod_1799.
- Selenite + 3 NADPH + 4 H+ <=> Selenide + 3 H2O + 3 NADP in the cytosol. Hydrogen selenide:NADP+ oxidoreductase (EC 1.8.1.-, 1.8.1.9), encoded by mmin:MMIN_17430 or nad:NCTC11293_04798 or mhib:MHIB_16910 or cyj:Cyan7822_1813 or mauu:NCTC10437_03774 or tmar:MARIT_0467.
- Methylselenic acid + 2 NADPH + 3 H+ <=> Methaneselenol + 2 H2O + 2 NADP in the cytosol. methaneselenol:NADP+ oxidoreductase (EC 1.8.1.9), encoded by mmin:MMIN_17430 or nad:NCTC11293_04798 or mhib:MHIB_16910 or cyj:Cyan7822_1813 or mauu:NCTC10437_03774 or tmar:MARIT_0467.
- Selenocysteine + O-Phosphorylhomoserine <=> Phosphate + Selenocystathionine in the cytosol. O-phosphorylhomoserine phosphate-lyase (adding selenocysteine) (EC 2.5.1.48), encoded by mmin:MMIN_26680.
- H2O + Selenocystathionine <=> NH3 + Pyruvate + Selenohomocysteine in the cytosol. Selenocystathionine L-homocysteine-lyase (deaminating) (EC 4.4.1.8), encoded by mmin:MMIN_28600.
- 5-Methyltetrahydropteroyltri-L-glutamate + Selenohomocysteine <=> Tetrahydropteroyltri-L-glutamate + Selenomethionine in the cytosol. 5-methyltetrahydropteroyltri-L-glutamate:L-selenohomocysteine Se-methyltransferase (EC 2.1.1.13, 2.1.1.14), encoded by daa:AKL17_2636 or mmin:MMIN_27510 or mhib:MHIB_12140.

Genes: daa:AKL17_2636, mmin:MMIN_27510, mhib:MHIB_12140, rpc:RPC_4017, bbt:BBta_6984, brq:CIT40_27720, mhib:MHIB_07650, cad:Curi_c25190, rpd:RPD_1153, rpe:RPE_1761, gak:X907_0578, mter:4434518_01200, mno:Mnod_1799, mmin:MMIN_17430, nad:NCTC11293_04798, mhib:MHIB_16910, cyj:Cyan7822_1813, mauu:NCTC10437_03774, tmar:MARIT_0467, mmin:MMIN_26680, mmin:MMIN_28600

Subsystem: Selenocompound metabolism